SRR9274705.asm1 (Gibbons-Lab/2021_microbiome_course_data): Glycerophospholipid metabolism
Organism: an organism or community that the file does not name
104 reactions and 15 genes.
The model file names no subsystems; reactions are grouped by the subsystem or pathway that their identifiers have in BiGG, VMH, KEGG or MetaCyc, so a group may be only a fragment of its pathway.

1. 2-acyl-glycerophospho-ethanolamine acyltransferase (n-C14:0)
   2-Acyl-sn-glycero-3-phosphoethanolamine (n-C14:0) + ATP + Tetradecanoate (n-C14:0) -> AMP + Phosphatidylethanolamine (ditetradecanoyl, n-C14:0) + Diphosphate  (cytosol)
   Genes: k141_133_14 or k141_159_29

2. 2-acyl-glycerophospho-ethanolamine acyltransferase (n-C16:0), EC 2.3.1.40
   2-Acyl-sn-glycero-3-phosphoethanolamine (n-C16:0) + ATP + Hexadecanoate (n-C16:0) -> AMP + Phosphatidylethanolamine (dihexadecanoyl, n-C16:0) + Diphosphate  (cytosol)
   Genes: k141_133_14 or k141_159_29

3. 2-acyl-glycerophospho-ethanolamine acyltransferase (n-C18:0), EC 2.3.1.40
   2-Acyl-sn-glycero-3-phosphoethanolamine (n-C18:0) + ATP + Octadecanoate (n-C18:0) -> AMP + Phosphatidylethanolamine (dioctadecanoyl, n-C18:0) + Diphosphate  (cytosol)
   Genes: k141_133_14 or k141_159_29

4. 2-acyl-glycerophospho-ethanolamine acyltransferase (n-C18:1)
   2-Acyl-sn-glycero-3-phosphoethanolamine (n-C18:1) + ATP + Octadecenoate (n-C18:1) -> AMP + Phosphatidylethanolamine (dioctadec-11-enoyl, n-C18:1) + Diphosphate  (cytosol)
   Genes: k141_133_14 or k141_159_29

5. 2-acyl-glycerophospho-glycerol acyltransferase (n-C18:1)
   2-Acyl-sn-glycero-3-phosphoglycerol (n-C18:1) + ATP + Octadecenoate (n-C18:1) -> AMP + Phosphatidylglycerol (dioctadec-11-enoyl, n-C18:1) + Diphosphate  (cytosol)
   Genes: k141_133_14 or k141_159_29

6. Acyl-(acyl carrier protein):phosphate acyltransferase (C12:0)
   Dodecanoyl-ACP (n-C12:0ACP) + H+ + Phosphate -> Acyl carrier protein + Dodecanoly-phosphate (n-C12:0)  (cytosol)
   Genes: k141_168_40

7. Acylphosphatase (C12:0)
   Dodecanoly-phosphate (n-C12:0) + H2O -> Dodecanoate (n-C12:0) + 2 H+ + Phosphate  (cytosol)

8. 2-acyl-glycerophospho-ethanolamine acyltransferase (n-C12:0)
   2-Acyl-sn-glycero-3-phosphoethanolamine (n-C12:0) + ATP + Dodecanoate (n-C12:0) -> AMP + Phosphatidylethanolamine (didodecanoyl, n-C12:0) + Diphosphate  (cytosol)
   Genes: k141_133_14 or k141_159_29

9. 2-acyl-glycerophospho-glycerol acyltransferase (n-C12:0)
   2-Acyl-sn-glycero-3-phosphoglycerol (n-C12:0) + ATP + Dodecanoate (n-C12:0) -> AMP + Phosphatidylglycerol (didodecanoyl, n-C12:0) + Diphosphate  (cytosol)
   Genes: k141_133_14 or k141_159_29

10. Acyl-(acyl carrier protein):phosphate acyltransferase (C14:1)
   H+ + Phosphate + Cis-tetradec-7-enoyl-[acyl-carrier protein] (n-C14:1) -> Acyl carrier protein + Tetradecanoyl-phosphate (n-C14:1)  (cytosol)
   Genes: k141_168_40

11. Acylphosphatase (C14:1)
   H2O + Tetradecanoyl-phosphate (n-C14:1) -> 2 H+ + Phosphate + Tetradecenoate (n-C14:1)  (cytosol)

12. 2-acyl-glycerophospho-ethanolamine acyltransferase (n-C14:1)
   2-Acyl-sn-glycero-3-phosphoethanolamine (n-C14:1) + ATP + Tetradecenoate (n-C14:1) -> AMP + Phosphatidylethanolamine (ditetradec-7-enoyl, n-C14:1) + Diphosphate  (cytosol)
   Genes: k141_133_14 or k141_159_29

13. 2-acyl-glycerophospho-glycerol acyltransferase (n-C14:1)
   2-Acyl-sn-glycero-3-phosphoglycerol (n-C14:1) + ATP + Tetradecenoate (n-C14:1) -> AMP + Phosphatidylglycerol (ditetradec-7-enoyl, n-C14:1) + Diphosphate  (cytosol)
   Genes: k141_133_14 or k141_159_29

14. Acyl-(acyl carrier protein):phosphate acyltransferase (C16:1)
   H+ + Cis-hexadec-9-enoyl-[acyl-carrier protein] (n-C16:1) + Phosphate -> Acyl carrier protein + Hexadecanoyl-phosphate (n-C16:1)  (cytosol)
   Genes: k141_168_40

15. Acyl-phosphate:glycerol-3-phosphate acyltransferase (C16:1)
   Glycerol 3-phosphate + Hexadecanoyl-phosphate (n-C16:1) -> 1-hexadec-9-enoyl-sn-glycerol 3-phosphate + H+ + Phosphate  (cytosol)

16. 1-hexadec-7-enoyl-sn-glycerol 3-phosphate O-acyltransferase (n-C16:1), EC 2.3.1.51
   1-hexadec-9-enoyl-sn-glycerol 3-phosphate + Cis-hexadec-9-enoyl-[acyl-carrier protein] (n-C16:1) -> Acyl carrier protein + 1,2-dihexadec-9-enoyl-sn-glycerol 3-phosphate  (cytosol)
   Genes: k141_128_20

17. CDP-diacylglycerol synthetase (n-C16:1), EC 2.7.7.41
   CTP + H+ + 1,2-dihexadec-9-enoyl-sn-glycerol 3-phosphate -> CDP-1,2-dihexadec-9-enoylglycerol + Diphosphate  (cytosol)
   Genes: k141_97_107

18. Phosphatidylglycerol synthase (n-C16:1), EC 2.7.8.5
   CDP-1,2-dihexadec-9-enoylglycerol + Glycerol 3-phosphate -> CMP + H+ + Phosphatidylglycerophosphate (dihexadec-9-enoyl, n-C16:1)  (cytosol)

19. Phosphatidylglycerol phosphate phosphatase (n-C16:1), EC 3.1.3.27
   H2O + Phosphatidylglycerophosphate (dihexadec-9-enoyl, n-C16:1) -> Phosphatidylglycerol (dihexadec-9-enoyl, n-C16:1) + Phosphate  (cytosol)
   Genes: k141_128_48

20. Phosphatidylserine syntase (n-C16:1), EC 2.7.8.8
   CDP-1,2-dihexadec-9-enoylglycerol + L-Serine -> CMP + H+ + Phosphatidylserine (dihexadec-9-enoyl, n-C16:1)  (cytosol)
   Genes: k141_97_46

21. Phosphatidylserine decarboxylase (n-C16:1), EC 4.1.1.65
   H+ + Phosphatidylserine (dihexadec-9-enoyl, n-C16:1) -> CO2 + Phosphatidylethanolamine (dihexadec-9enoyl, n-C16:1)  (cytosol)
   Genes: k141_97_47

22. Diacylglycerol kinase (n-C12:0)
   1,2-Diacyl-sn-glycerol (didodecanoyl, n-C12:0) + ATP -> ADP + H+ + 1,2-didodecanoyl-sn-glycerol 3-phosphate  (cytosol)
   Genes: k141_159_44 or k141_160_41

23. CDP-diacylglycerol synthetase (n-C12:0), EC 2.7.7.41
   CTP + H+ + 1,2-didodecanoyl-sn-glycerol 3-phosphate -> CDP-1,2-didodecanoylglycerol + Diphosphate  (cytosol)
   Genes: k141_97_107

24. Phosphatidylglycerol synthase (n-C12:0), EC 2.7.8.5
   CDP-1,2-didodecanoylglycerol + Glycerol 3-phosphate -> CMP + H+ + Phosphatidylglycerophosphate (didodecanoyl, n-C12:0)  (cytosol)

25. Phosphatidylglycerol phosphate phosphatase (n-C14:0), EC 3.1.3.27
   H2O + Phosphatidylglycerophosphate (didodecanoyl, n-C12:0) -> Phosphatidylglycerol (didodecanoyl, n-C12:0) + Phosphate  (cytosol)
   Genes: k141_128_48

26. Phosphatidylserine syntase (n-C12:0), EC 2.7.8.8
   CDP-1,2-didodecanoylglycerol + L-Serine -> CMP + H+ + Phosphatidylserine (didodecanoyl, n-C12:0)  (cytosol)
   Genes: k141_97_46

27. Phosphatidylserine decarboxylase (n-C12:0), EC 4.1.1.65
   H+ + Phosphatidylserine (didodecanoyl, n-C12:0) -> CO2 + Phosphatidylethanolamine (didodecanoyl, n-C12:0)  (cytosol)
   Genes: k141_97_47

28. Diacylglycerol kinase (n-C14:0)
   1,2-Diacyl-sn-glycerol (ditetradecanoyl, n-C14:0) + ATP -> ADP + H+ + 1,2-ditetradecanoyl-sn-glycerol 3-phosphate  (cytosol)
   Genes: k141_159_44 or k141_160_41

29. CDP-diacylglycerol synthetase (n-C14:0), EC 2.7.7.41
   CTP + H+ + 1,2-ditetradecanoyl-sn-glycerol 3-phosphate -> CDP-1,2-ditetradecanoylglycerol + Diphosphate  (cytosol)
   Genes: k141_97_107

30. Phosphatidylglycerol synthase (n-C14:0)
   CDP-1,2-ditetradecanoylglycerol + Glycerol 3-phosphate -> CMP + H+ + Phosphatidylglycerophosphate (ditetradecanoyl, n-C14:0)  (cytosol)

31. Phosphatidylglycerol phosphate phosphatase (n-C14:0)
   H2O + Phosphatidylglycerophosphate (ditetradecanoyl, n-C14:0) -> Phosphatidylglycerol (ditetradecanoyl, n-C14:0) + Phosphate  (cytosol)
   Genes: k141_128_48

32. Diacylglycerol kinase (n-C14:1)
   1,2-Diacyl-sn-glycerol (ditetradec-7-enoyl, n-C14:1) + ATP -> ADP + H+ + 1,2-ditetradec-7-enoyl-sn-glycerol 3-phosphate  (cytosol)
   Genes: k141_159_44

33. CDP-diacylglycerol synthetase (n-C14:1), EC 2.7.7.41
   CTP + H+ + 1,2-ditetradec-7-enoyl-sn-glycerol 3-phosphate -> CDP-1,2-ditetradec-7-enoylglycerol + Diphosphate  (cytosol)
   Genes: k141_97_107

34. Phosphatidylglycerol synthase (n-C14:1)
   CDP-1,2-ditetradec-7-enoylglycerol + Glycerol 3-phosphate -> CMP + H+ + Phosphatidylglycerophosphate (ditetradec-7-enoyl, n-C14:1)  (cytosol)

35. Phosphatidylglycerol phosphate phosphatase (n-C14:1)
   H2O + Phosphatidylglycerophosphate (ditetradec-7-enoyl, n-C14:1) -> Phosphatidylglycerol (ditetradec-7-enoyl, n-C14:1) + Phosphate  (cytosol)
   Genes: k141_128_48

36. Phosphatidylserine syntase (n-C14:1)
   CDP-1,2-ditetradec-7-enoylglycerol + L-Serine -> CMP + H+ + Phosphatidylserine (ditetradec-7-enoyl, n-C14:1)  (cytosol)
   Genes: k141_97_46

37. Phosphatidylserine decarboxylase (n-C14:1)
   H+ + Phosphatidylserine (ditetradec-7-enoyl, n-C14:1) -> CO2 + Phosphatidylethanolamine (ditetradec-7-enoyl, n-C14:1)  (cytosol)
   Genes: k141_97_47

38. Diacylglycerol kinase (n-C16:0), EC 2.7.1.107
   1,2-Diacyl-sn-glycerol (dihexadecanoyl, n-C16:0) + ATP -> ADP + H+ + 1,2-dihexadecanoyl-sn-glycerol 3-phosphate  (cytosol)
   Genes: k141_159_44 or k141_160_41

39. CDP-diacylglycerol synthetase (n-C16:0), EC 2.7.7.41
   CTP + H+ + 1,2-dihexadecanoyl-sn-glycerol 3-phosphate -> CDP-1,2-dihexadecanoylglycerol + Diphosphate  (cytosol)
   Genes: k141_97_107

40. Phosphatidylglycerol synthase (n-C16:0), EC 2.7.8.5
   CDP-1,2-dihexadecanoylglycerol + Glycerol 3-phosphate -> CMP + H+ + Phosphatidylglycerophosphate (dihexadecanoyl, n-C16:0)  (cytosol)
   Genes: k141_128_46

41. Phosphatidylglycerol phosphate phosphatase (n-C16:0), EC 3.1.3.27
   H2O + Phosphatidylglycerophosphate (dihexadecanoyl, n-C16:0) -> Phosphatidylglycerol (dihexadecanoyl, n-C16:0) + Phosphate  (cytosol)
   Genes: k141_128_48 or k141_160_41

42. Cardiolipin synthase (n-C16:0)
   2 Phosphatidylglycerol (dihexadecanoyl, n-C16:0) <-> Cardiolipin (tetrahexadecanoyl, n-C16:0) + Glycerol  (cytosol)
   Genes: k141_97_88

43. Diacylglycerol kinase (n-C16:1)
   1,2-Diacyl-sn-glycerol (dihexadec-9-enoyl, n-C16:1) + ATP -> ADP + H+ + 1,2-dihexadec-9-enoyl-sn-glycerol 3-phosphate  (cytosol)
   Genes: k141_159_44 or k141_160_41

44. Diacylglycerol kinase (n-C18:0)
   1,2-Diacyl-sn-glycerol (dioctadecanoyl, n-C18:0) + ATP -> ADP + H+ + 1,2-dioctadecanoyl-sn-glycerol 3-phosphate  (cytosol)
   Genes: k141_159_44 or k141_160_41

45. CDP-diacylglycerol synthetase (n-C18:0), EC 2.7.7.41
   CTP + H+ + 1,2-dioctadecanoyl-sn-glycerol 3-phosphate -> CDP-1,2-dioctadecanoylglycerol + Diphosphate  (cytosol)
   Genes: k141_97_107

46. Phosphatidylglycerol synthase (n-C18:0), EC 2.7.8.5
   CDP-1,2-dioctadecanoylglycerol + Glycerol 3-phosphate -> CMP + H+ + Phosphatidylglycerophosphate (dioctadecanoyl, n-C18:0)  (cytosol)

47. Phosphatidylglycerol phosphate phosphatase (n-C18:0), EC 3.1.3.27
   H2O + Phosphatidylglycerophosphate (dioctadecanoyl, n-C18:0) -> Phosphatidylglycerol (dioctadecanoyl, n-C18:0) + Phosphate  (cytosol)
   Genes: k141_128_48

48. Diacylglycerol kinase (n-C18:1)
   1,2-Diacyl-sn-glycerol (dioctadec-11-enoyl, n-C18:1) + ATP -> ADP + H+ + 1,2-dioctadec-11-enoyl-sn-glycerol 3-phosphate  (cytosol)
   Genes: k141_159_44 or k141_160_41

49. CDP-diacylglycerol synthetase (n-C18:1), EC 2.7.7.41
   CTP + H+ + 1,2-dioctadec-11-enoyl-sn-glycerol 3-phosphate -> CDP-1,2-dioctadec-11-enoylglycerol + Diphosphate  (cytosol)
   Genes: k141_97_107

50. Phosphatidylglycerol synthase (n-C18:1), EC 2.7.8.5
   CDP-1,2-dioctadec-11-enoylglycerol + Glycerol 3-phosphate -> CMP + H+ + Phosphatidylglycerophosphate (dioctadec-11-enoyl, n-C18:1)  (cytosol)

51. Phosphatidylglycerol phosphate phosphatase (n-C18:1), EC 3.1.3.27
   H2O + Phosphatidylglycerophosphate (dioctadec-11-enoyl, n-C18:1) -> Phosphatidylglycerol (dioctadec-11-enoyl, n-C18:1) + Phosphate  (cytosol)
   Genes: k141_128_48

52. Glycerol 3 phosphate dehydrogenase  NAD, EC 1.1.1.8, 1.1.1.94
   Dihydroxyacetone phosphate + H+ + NADH <-> Glycerol 3-phosphate + NAD+  (cytosol)
   Genes: k141_133_49

53. Glycerol-3-phosphate acyltransferase (C12:0), EC 2.3.1.15
   Dodecanoyl-ACP (n-C12:0ACP) + Glycerol 3-phosphate -> 1-dodecanoyl-sn-glycerol 3-phosphate + Acyl carrier protein  (cytosol)
   Genes: k141_168_40

54. 1-tetradecanoyl-sn-glycerol 3-phosphate O-acyltransferase (n-C12:0), EC 2.3.1.51
   1-dodecanoyl-sn-glycerol 3-phosphate + Dodecanoyl-ACP (n-C12:0ACP) -> Acyl carrier protein + 1,2-didodecanoyl-sn-glycerol 3-phosphate  (cytosol)
   Genes: k141_128_20

55. Glycerol-3-phosphate acyltransferase (C14:1), EC 2.3.1.15
   Glycerol 3-phosphate + Cis-tetradec-7-enoyl-[acyl-carrier protein] (n-C14:1) -> 1-tetradec-7-enoyl-sn-glycerol 3-phosphate + Acyl carrier protein  (cytosol)
   Genes: k141_168_40

56. 1-tetradec-7-enoyl-sn-glycerol 3-phosphate O-acyltransferase (n-C14:1), EC 2.3.1.51
   1-tetradec-7-enoyl-sn-glycerol 3-phosphate + Cis-tetradec-7-enoyl-[acyl-carrier protein] (n-C14:1) -> Acyl carrier protein + 1,2-ditetradec-7-enoyl-sn-glycerol 3-phosphate  (cytosol)
   Genes: k141_128_20

57. Glycerol-3-phosphate acyltransferase (C16:1), EC 2.3.1.15
   Glycerol 3-phosphate + Cis-hexadec-9-enoyl-[acyl-carrier protein] (n-C16:1) -> 1-hexadec-9-enoyl-sn-glycerol 3-phosphate + Acyl carrier protein  (cytosol)
   Genes: k141_168_40

58. Lysophospholipase L2 (2-acylglycerophosphoethanolamine, n-C12:0)
   2-Acyl-sn-glycero-3-phosphoethanolamine (n-C12:0) + H2O -> Dodecanoate (n-C12:0) + Sn-Glycero-3-phosphoethanolamine + H+  (cytosol)

59. Glycerophosphodiester phosphodiesterase (Glycerophosphoethanolamine), EC 3.1.4.2, 3.1.4.46
   Sn-Glycero-3-phosphoethanolamine + H2O -> Ethanolamine + Glycerol 3-phosphate + H+  (cytosol)
   Genes: k141_160_50

60. Lysophospholipase L2 (2-acylglycerophosphoethanolamine, n-C14:1)
   2-Acyl-sn-glycero-3-phosphoethanolamine (n-C14:1) + H2O -> Sn-Glycero-3-phosphoethanolamine + H+ + Tetradecenoate (n-C14:1)  (cytosol)

61. Lysophospholipase L2 (2-acylglycerophosphoethanolamine, n-C16:1)
   2-Acyl-sn-glycero-3-phosphoethanolamine (n-C16:1) + H2O -> Sn-Glycero-3-phosphoethanolamine + H+ + Hexadecenoate (n-C16:1)  (cytosol)

62. 2-acyl-glycerophospho-ethanolamine acyltransferase (n-C16:1)
   2-Acyl-sn-glycero-3-phosphoethanolamine (n-C16:1) + ATP + Hexadecenoate (n-C16:1) -> AMP + Phosphatidylethanolamine (dihexadec-9enoyl, n-C16:1) + Diphosphate  (cytosol)
   Genes: k141_133_14 or k141_159_29

63. 2-acyl-glycerophospho-glycerol acyltransferase (n-C16:1)
   2-Acyl-sn-glycero-3-phosphoglycerol (n-C16:1) + ATP + Hexadecenoate (n-C16:1) -> AMP + Phosphatidylglycerol (dihexadec-9-enoyl, n-C16:1) + Diphosphate  (cytosol)
   Genes: k141_133_14 or k141_159_29

64. Lysophospholipase L2 (2-acylglycerophosphoglycerol, n-C16:1)
   2-Acyl-sn-glycero-3-phosphoglycerol (n-C16:1) + H2O -> Glycerophosphoglycerol + H+ + Hexadecenoate (n-C16:1)  (cytosol)

65. Glycerophosphodiester phosphodiesterase (Glycerophosphoglycerol), EC 3.1.4.46
   Glycerophosphoglycerol + H2O -> Glycerol 3-phosphate + Glycerol + H+  (cytosol)
   Genes: k141_160_50

66. Phosphatidylglycerol phosphate phosphatase (periplasm, n-C14:0), EC 3.1.3.27
   H2O + Phosphatidylglycerophosphate (didodecanoyl, n-C12:0) -> Phosphatidylglycerol (didodecanoyl, n-C12:0) + Phosphate  (periplasm)
   Genes: k141_128_48

67. Cardiolipin synthase (periplasmic, n-C12:0)
   2 Phosphatidylglycerol (didodecanoyl, n-C12:0) <-> Cardiolipin (tetradodecanoyl, n-C12:0) + Glycerol  (periplasm)
   Genes: k141_133_93 or k141_97_88

68. Cardiolipin hydrolase (periplasm, n-C12:0)
   Cardiolipin (tetradodecanoyl, n-C12:0) + H2O -> H+ + 1,2-didodecanoyl-sn-glycerol 3-phosphate + Phosphatidylglycerol (didodecanoyl, n-C12:0)  (periplasm)

69. Phosphatidate phosphatase (periplasmic, n-C12:0)
   H2O + 1,2-didodecanoyl-sn-glycerol 3-phosphate -> 1,2-Diacyl-sn-glycerol (didodecanoyl, n-C12:0) + Phosphate  (periplasm)

70. Phospholipase A1 (phosphatidylglycerol, n-C12:0) (periplasm)
   H2O + Phosphatidylglycerol (didodecanoyl, n-C12:0) -> 2-Acyl-sn-glycero-3-phosphoglycerol (n-C12:0) + Dodecanoate (n-C12:0) + H+  (periplasm)

71. Cardiolipin synthase (periplasmic, n-C14:0)
   2 Phosphatidylglycerol (ditetradecanoyl, n-C14:0) <-> Cardiolipin (tetratetradecanoyl, n-C14:0) + Glycerol  (periplasm)
   Genes: k141_133_93 or k141_97_88

72. Cardiolipin hydrolase (periplasm, n-C14:0)
   Cardiolipin (tetratetradecanoyl, n-C14:0) + H2O -> H+ + 1,2-ditetradecanoyl-sn-glycerol 3-phosphate + Phosphatidylglycerol (ditetradecanoyl, n-C14:0)  (periplasm)

73. Phosphatidate phosphatase (periplasmic, n-C14:0)
   H2O + 1,2-ditetradecanoyl-sn-glycerol 3-phosphate -> 1,2-Diacyl-sn-glycerol (ditetradecanoyl, n-C14:0) + Phosphate  (periplasm)

74. Cardiolipin synthase (periplasmic, n-C14:1)
   2 Phosphatidylglycerol (ditetradec-7-enoyl, n-C14:1) <-> Cardiolipin (tetratetradec-7-enoyl, n-C14:1) + Glycerol  (periplasm)
   Genes: k141_133_93 or k141_97_88

75. Cardiolipin hydrolase (periplasm, n-C14:1)
   Cardiolipin (tetratetradec-7-enoyl, n-C14:1) + H2O -> H+ + 1,2-ditetradec-7-enoyl-sn-glycerol 3-phosphate + Phosphatidylglycerol (ditetradec-7-enoyl, n-C14:1)  (periplasm)

76. Phosphatidate phosphatase (periplasmic, n-C14:1)
   H2O + 1,2-ditetradec-7-enoyl-sn-glycerol 3-phosphate -> 1,2-Diacyl-sn-glycerol (ditetradec-7-enoyl, n-C14:1) + Phosphate  (periplasm)

77. Phospholipase A1 (phosphatidylglycerol, n-C14:1) (periplasm)
   H2O + Phosphatidylglycerol (ditetradec-7-enoyl, n-C14:1) -> 2-Acyl-sn-glycero-3-phosphoglycerol (n-C14:1) + H+ + Tetradecenoate (n-C14:1)  (periplasm)

78. Cardiolipin synthase (periplasmic, n-C16:0)
   2 Phosphatidylglycerol (dihexadecanoyl, n-C16:0) <-> Cardiolipin (tetrahexadecanoyl, n-C16:0) + Glycerol  (periplasm)
   Genes: k141_133_93 or k141_97_88

79. Cardiolipin hydrolase (periplasm, n-C16:0)
   Cardiolipin (tetrahexadecanoyl, n-C16:0) + H2O -> H+ + 1,2-dihexadecanoyl-sn-glycerol 3-phosphate + Phosphatidylglycerol (dihexadecanoyl, n-C16:0)  (periplasm)

80. Phosphatidate phosphatase (periplasmic, n-C16:0), EC 3.1.3.4
   H2O + 1,2-dihexadecanoyl-sn-glycerol 3-phosphate -> 1,2-Diacyl-sn-glycerol (dihexadecanoyl, n-C16:0) + Phosphate  (periplasm)

81. Cardiolipin synthase (periplasmic, n-C16:1)
   2 Phosphatidylglycerol (dihexadec-9-enoyl, n-C16:1) <-> Cardiolipin (tetrahexadec-9-enoyl, n-C16:1) + Glycerol  (periplasm)
   Genes: k141_133_93 or k141_97_88

82. Cardiolipin hydrolase (periplasm, n-C16:1)
   Cardiolipin (tetrahexadec-9-enoyl, n-C16:1) + H2O -> H+ + 1,2-dihexadec-9-enoyl-sn-glycerol 3-phosphate + Phosphatidylglycerol (dihexadec-9-enoyl, n-C16:1)  (periplasm)

83. Phosphatidate phosphatase (periplasmic, n-C16:1)
   H2O + 1,2-dihexadec-9-enoyl-sn-glycerol 3-phosphate -> 1,2-Diacyl-sn-glycerol (dihexadec-9-enoyl, n-C16:1) + Phosphate  (periplasm)

84. Phospholipase A1 (phosphatidylglycerol, n-C16:1) (periplasm)
   H2O + Phosphatidylglycerol (dihexadec-9-enoyl, n-C16:1) -> 2-Acyl-sn-glycero-3-phosphoglycerol (n-C16:1) + H+ + Hexadecenoate (n-C16:1)  (periplasm)

85. Cardiolipin synthase (periplasmic, n-C18:0)
   2 Phosphatidylglycerol (dioctadecanoyl, n-C18:0) <-> Cardiolipin (tetraoctadecanoyl, n-C18:0) + Glycerol  (periplasm)
   Genes: k141_133_93 or k141_97_88

86. Cardiolipin hydrolase (periplasm, n-C18:0)
   Cardiolipin (tetraoctadecanoyl, n-C18:0) + H2O -> H+ + 1,2-dioctadecanoyl-sn-glycerol 3-phosphate + Phosphatidylglycerol (dioctadecanoyl, n-C18:0)  (periplasm)

87. Phosphatidate phosphatase (periplasmic, n-C18:0)
   H2O + 1,2-dioctadecanoyl-sn-glycerol 3-phosphate -> 1,2-Diacyl-sn-glycerol (dioctadecanoyl, n-C18:0) + Phosphate  (periplasm)

88. Cardiolipin synthase (periplasmic, n-C18:1)
   2 Phosphatidylglycerol (dioctadec-11-enoyl, n-C18:1) <-> Cardiolipin (tetraoctadec-11-enoyl, n-C18:1) + Glycerol  (periplasm)
   Genes: k141_133_93 or k141_97_88

89. Cardiolipin hydrolase (periplasm, n-C18:1)
   Cardiolipin (tetraoctadec-11-enoyl, n-C18:1) + H2O -> H+ + 1,2-dioctadec-11-enoyl-sn-glycerol 3-phosphate + Phosphatidylglycerol (dioctadec-11-enoyl, n-C18:1)  (periplasm)

90. Phosphatidate phosphatase (periplasmic, n-C18:1)
   H2O + 1,2-dioctadec-11-enoyl-sn-glycerol 3-phosphate -> 1,2-Diacyl-sn-glycerol (dioctadec-11-enoyl, n-C18:1) + Phosphate  (periplasm)

91. Phospholipase A1 (phosphatidylglycerol, n-C18:1) (periplasm)
   H2O + Phosphatidylglycerol (dioctadec-11-enoyl, n-C18:1) -> 2-Acyl-sn-glycero-3-phosphoglycerol (n-C18:1) + H+ + Octadecenoate (n-C18:1)  (periplasm)

92. Phosphatidylglycerol phosphate phosphatase (periplasm, n-C14:0)
   H2O + Phosphatidylglycerophosphate (ditetradecanoyl, n-C14:0) -> Phosphatidylglycerol (ditetradecanoyl, n-C14:0) + Phosphate  (periplasm)
   Genes: k141_128_48

93. Phosphatidylglycerol phosphate phosphatase (periplasm, n-C14:1)
   H2O + Phosphatidylglycerophosphate (ditetradec-7-enoyl, n-C14:1) -> Phosphatidylglycerol (ditetradec-7-enoyl, n-C14:1) + Phosphate  (periplasm)
   Genes: k141_128_48

94. Phosphatidylglycerol phosphate phosphatase (periplasm, n-C16:0), EC 3.1.3.27
   H2O + Phosphatidylglycerophosphate (dihexadecanoyl, n-C16:0) -> Phosphatidylglycerol (dihexadecanoyl, n-C16:0) + Phosphate  (periplasm)
   Genes: k141_128_48

95. Phosphatidylglycerol phosphate phosphatase (periplasm, n-C16:1), EC 3.1.3.27
   H2O + Phosphatidylglycerophosphate (dihexadec-9-enoyl, n-C16:1) -> Phosphatidylglycerol (dihexadec-9-enoyl, n-C16:1) + Phosphate  (periplasm)
   Genes: k141_128_48

96. Phosphatidylglycerol phosphate phosphatase (periplasm, n-C18:0), EC 3.1.3.27
   H2O + Phosphatidylglycerophosphate (dioctadecanoyl, n-C18:0) -> Phosphatidylglycerol (dioctadecanoyl, n-C18:0) + Phosphate  (periplasm)
   Genes: k141_128_48

97. Phosphatidylglycerol phosphate phosphatase (periplasm, n-C18:1), EC 3.1.3.27
   H2O + Phosphatidylglycerophosphate (dioctadec-11-enoyl, n-C18:1) -> Phosphatidylglycerol (dioctadec-11-enoyl, n-C18:1) + Phosphate  (periplasm)
   Genes: k141_128_48

98. Phospholipase A1 (phosphatidylethanolamine, n-C12:0) (periplasm)
   H2O + Phosphatidylethanolamine (didodecanoyl, n-C12:0) -> 2-Acyl-sn-glycero-3-phosphoethanolamine (n-C12:0) + Dodecanoate (n-C12:0) + H+  (periplasm)

99. Phospholipase A1 (phosphatidylethanolamine, n-C14:0) (periplasm)
   H2O + Phosphatidylethanolamine (ditetradecanoyl, n-C14:0) -> 2-Acyl-sn-glycero-3-phosphoethanolamine (n-C14:0) + H+ + Tetradecanoate (n-C14:0)  (periplasm)

100. Phospholipase A1 (phosphatidylethanolamine, n-C14:1) (periplasm)
   H2O + Phosphatidylethanolamine (ditetradec-7-enoyl, n-C14:1) -> 2-Acyl-sn-glycero-3-phosphoethanolamine (n-C14:1) + H+ + Tetradecenoate (n-C14:1)  (periplasm)

101. Phospholipase A1 (phosphatidylethanolamine, n-C16:0) (periplasm), EC 3.1.1.32
   H2O + Phosphatidylethanolamine (dihexadecanoyl, n-C16:0) -> 2-Acyl-sn-glycero-3-phosphoethanolamine (n-C16:0) + H+ + Hexadecanoate (n-C16:0)  (periplasm)

102. Phospholipase A1 (phosphatidylethanolamine, n-C16:1) (periplasm)
   H2O + Phosphatidylethanolamine (dihexadec-9enoyl, n-C16:1) -> 2-Acyl-sn-glycero-3-phosphoethanolamine (n-C16:1) + H+ + Hexadecenoate (n-C16:1)  (periplasm)

103. Phospholipase A1 (phosphatidylethanolamine, n-C18:0) (periplasm), EC 3.1.1.32
   H2O + Phosphatidylethanolamine (dioctadecanoyl, n-C18:0) -> 2-Acyl-sn-glycero-3-phosphoethanolamine (n-C18:0) + H+ + Octadecanoate (n-C18:0)  (periplasm)

104. Phospholipase A1 (phosphatidylethanolamine, n-C18:1) (periplasm)
   H2O + Phosphatidylethanolamine (dioctadec-11-enoyl, n-C18:1) -> 2-Acyl-sn-glycero-3-phosphoethanolamine (n-C18:1) + H+ + Octadecenoate (n-C18:1)  (periplasm)

Genes: k141_133_14, k141_159_29, k141_168_40, k141_128_20, k141_133_93, k141_97_88, k141_159_44, k141_160_41, k141_97_107, k141_133_49, k141_160_50, k141_128_48, k141_128_46, k141_97_47, k141_97_46